2702.518 (emmamglass/bacterialvaginosis_interactions): Lysine biosynthesis
Organism: Gardnerella vaginalis
3 reactions and 5 genes.
The model file names no subsystems; reactions are grouped by the subsystem or pathway that their identifiers have in BiGG, VMH, KEGG or MetaCyc, so a group may be only a fragment of its pathway.
Gene identifiers with a prefix, such as bad:BAD_1085, appear to be sequence matches in KEGG and can belong to other species.

1. Udp-N-Acetylmuramoyl-L-Alanyl-D-Glutamate:(L)-Meso-2,6-Diaminoheptanedioate Gamma-Ligase (Adp-Forming), EC 6.3.2.13
   meso-2,6-Diaminopimelate + UDP-N-acetylmuramoyl-L-alanyl-D-glutamate + ATP => UDP-N-acetylmuramoyl-L-alanyl-D-gamma-glutamyl-meso-2-6-diaminopimelate + ADP + Phosphate + H+  (cytosol)
   Genes: bad:BAD_1085 or sanw:G7063_06460

2. UDP-N-acetylmuramoyl-L-alanyl-D-glutamyl-meso-2,6-diaminopimeloyl-D-alanyl-D-alanine synthetase, EC 6.3.2.10, 6.3.2.15
   UDP-N-acetylmuramoyl-L-alanyl-D-gamma-glutamyl-meso-2-6-diaminopimelate + ATP + Ala-Ala <=> ADP + Phosphate + H+ + UDP-N-acetylmuramoyl-L-alanyl-D-glutamyl-6-carboxy-L-lysyl-D-alanyl- D-alanine  (cytosol)
   Genes: gvg:HMPREF0421_20470 or slac:SKTS_14590

3. N-Succinyl-LL-2,6-diaminoheptanedioate amidohydrolase, EC 3.5.1.18
   N-Succinyl-L-2,6-diaminopimelate + H2O <=> LL-2,6-Diaminopimelate + Succinate  (cytosol)
   Genes: sgo:SGO_0459

Genes: gvg:HMPREF0421_20470, slac:SKTS_14590, bad:BAD_1085, sanw:G7063_06460, sgo:SGO_0459